Bacillus_subtilis_subsp._subtilis_str._168_SEED_model (yw595/SEED): genome-scale metabolic model of Bacillus subtilis subsp. subtilis str. 168
File iAG612.xml in the GitHub repository yw595/SEED.

The model has 571 reactions, 600 metabolites and 566 genes. Metabolites by compartment: cytosol 479, extracellular 121.
The model file names no subsystems; reactions are grouped by the subsystem or pathway that their identifiers have in BiGG, VMH, KEGG or MetaCyc, so a group may be only a fragment of its pathway.

Subsystems (reactions, genes):
- Reactions with no subsystem: 127, 141
- Transport: 74, 105
- Exchange and demand reactions: 61, 0
- Purine metabolism: 47, 50
- Pyrimidine metabolism: 30, 26
- Cysteine and methionine metabolism: 16, 18
- Pentose phosphate pathway: 15, 15
- Aminoacyl-tRNA biosynthesis: 15, 18
- Phenylalanine, tyrosine and tryptophan biosynthesis: 14, 15
- Arginine and proline metabolism: 14, 14
- Histidine metabolism: 14, 13
- Alanine, aspartate and glutamate metabolism: 13, 19
- Glycolysis / Gluconeogenesis: 12, 21
- Glycine, serine and threonine metabolism: 12, 15
- Pentose and glucuronate interconversions: 12, 11
- Valine, leucine and isoleucine degradation: 11, 13
- Valine, leucine and isoleucine biosynthesis: 6, 7
- Citrate cycle (TCA cycle): 5, 8
- Galactose metabolism: 5, 4
- Propanoate metabolism: 4, 4
- Lysine biosynthesis: 4, 4
- Starch and sucrose metabolism: 4, 5
- Fatty acid biosynthesis: 3, 7
- Methane metabolism: 3, 3
- Fructose and mannose metabolism: 3, 3
- Sulfur metabolism: 2, 3
- Inositol phosphate metabolism: 2, 2
- L-valine degradation I: 2, 2
- beta-Alanine metabolism: 2, 2
- Ubiquinone and other terpenoid-quinone biosynthesis: 2, 6
- Taurine and hypotaurine metabolism: 2, 2
- Streptomycin biosynthesis: 2, 2
- (aminomethyl)phosphonate degradation: 2, 1
- Porphyrin and chlorophyll metabolism: 2, 2
- Pyruvate metabolism: 2, 4
- Pantothenate and CoA biosynthesis: 1, 3
- dipicolinate biosynthesis: 1, 2
- superpathway of branched chain amino acid biosynthesis: 1, 1
- L-isoleucine degradation I: 1, 4
- superpathway of cytosolic glycolysis (plants), pyruvate dehydrogenase and TCA cycle: 1, 1
- Synthesis and degradation of ketone bodies: 1, 1
- 4-deoxy-L-threo-hex-4-enopyranuronate degradation: 1, 1
- heterolactic fermentation: 1, 2
- acetoin degradation: 1, 4
- Butanoate metabolism: 1, 1
- ATP biosynthesis: 1, 9
- superpathway of purine nucleotides de novo biosynthesis II: 1, 1
- Carbon fixation in photosynthetic organisms: 1, 1
- pentose phosphate pathway (oxidative branch) I: 1, 1
- glycerol degradation I: 1, 1
- 1,3-propanediol biosynthesis (engineered): 1, 2
- Glycerolipid metabolism: 1, 1
- Glycerophospholipid metabolism: 1, 1
- Glyoxylate and dicarboxylate metabolism: 1, 2
- Glutathione metabolism: 1, 1
- D-Alanine metabolism: 1, 1
- L-lysine biosynthesis I: 1, 1
- L-malate degradation I: 1, 1
- Phenylalanine metabolism: 1, 2
- pyruvate fermentation to acetate and lactate I: 1, 4
- S-adenosyl-L-methionine cycle I: 1, 1
- Carbon fixation pathways in prokaryotes: 1, 3